Citric acid cycle in Staphylococcus aureus HI013
Subsystem of AGORA2 Staphylococcus aureus HI013, a genome-scale metabolic model of Staphylococcus aureus HI013, version 2.01. It holds 21 reactions and 21 genes.

1. aconitase (half-reaction A, Citrate hydro-lyase) (ACONTa), EC 4.2.1.3
   Citrate <=> cis-Aconitate + H2O  (cytosol)
   Genes: SWA_RS13330 and unknown gene

2. aconitase (half-reaction B, Isocitrate hydro-lyase) (ACONTb), EC 4.2.1.3
   cis-Aconitate + H2O <=> Isocitrate  (cytosol)
   Genes: SWA_RS13330 and unknown gene

3. isocitrate dehydrogenase NAD irreversible (ICDHxi)
   Isocitrate + NAD+ => 2-Oxoglutarate + CO2 + NADH  (cytosol)

4. 2-oxoglutarate synthase (rev) (OOR2r), EC 1.2.7.3
   CO2 + Reduced ferredoxin + Succinyl-CoA <=> 2-Oxoglutarate + CoA + Oxidized ferredoxin + H+  (cytosol)
   Genes: 1157003.3.1782_14.peg

5. 2-oxoglutarate dehydrogenase (r0163c), EC 1.2.4.2
   2-Oxoglutarate + H+ + Thiamine diphosphate => 3-Carboxy-1-hydroxypropyl-ThPP + CO2  (cytosol)
   Genes: 1157003.3.1911_12.peg or 1157003.3.1912_11.peg

6. 3-Carboxy-1-hydroxypropyl-ThPP:lipoamide (3CARLPDH), EC 1.2.4.2
   3-Carboxy-1-hydroxypropyl-ThPP + lipoamide <=> S-Succinyldihydrolipoamide + Thiamine diphosphate  (cytosol)
   Genes: 1157003.3.1911_12.peg or 1157003.3.1912_11.peg

7. Isocitrate Dehydrogenase (NADP) (ICDHy), EC 1.1.1.42
   Isocitrate + NADP+ => 2-Oxoglutarate + CO2 + NADPH  (cytosol)
   Genes: 1157003.3.2251_7.peg

8. Oxaloacetate synthase, reversible (OAASr), EC 2.3.3.1, 2.3.3.3, 4.1.3.7
   Citrate + CoA + H+ <=> Acetyl-CoA + H2O + Oxaloacetate  (cytosol)
   Genes: 1157003.3.2252.peg

9. Malate Dehydrogenase (MDH), EC 1.1.1.299, 1.1.1.37
   L-malate + NAD+ <=> H+ + NADH + Oxaloacetate  (cytosol)
   Genes: 1157003.3.442_38.peg or 1157003.3.799_38.peg

10. phosphoenolpyruvate carboxykinase (PPCK), EC 4.1.1.49
   ATP + Oxaloacetate => ADP + CO2 + Phosphoenolpyruvate  (cytosol)
   Genes: 1157003.3.2348_20.peg

11. succinate dehyrdogenase (SUCD4), EC 1.3.99.1
   FADH2 + Ubiquinone-8 <=> FAD + Ubiquinol-8  (cytosol)
   Genes: (SWA_RS12295 and SWA_RS12290) or SWA_RS12285

12. fumarate reductase (FRD7), EC 1.3.99.1
   Fumarate + Ubiquinol-8 => Ubiquinone-8 + Succinate  (cytosol)

13. succinate dehydrogenase (SUCD1), EC 1.3.5.2
   FAD + Succinate <=> FADH2 + Fumarate  (cytosol)
   Genes: SWA_RS12290 and SWA_RS12285 and SWA_RS12295

14. Fumarase (FUM), EC 4.2.1.2
   Fumarate + H2O <=> L-malate  (cytosol)
   Genes: 1157003.3.2410_36.peg

15. (S)-Malate:FAD oxidoreductase, irreversible (MALFADOi)
   FAD + L-malate => FADH2 + Oxaloacetate  (cytosol)
   Genes: SWA_RS05270 or SWA_RS06445

16. Malate dehydrogenase (ubiquinone 8 as acceptor) (MDH2), EC 1.1.5.4
   L-malate + Ubiquinone-8 => Oxaloacetate + Ubiquinol-8  (cytosol)
   Genes: 1157003.3.205_40.peg

17. Malate dehydrogenase (menaquinone 8 as acceptor) (MDH3), EC 1.1.5.4
   L-malate + Menaquinone 8 => Menaquinol 8 + Oxaloacetate  (cytosol)
   Genes: 1157003.3.205_40.peg

18. succinate dehydrogenase (irreversible) (SUCDi), EC 1.3.5.2
   Ubiquinone-8 + Succinate => Fumarate + Ubiquinol-8  (cytosol)
   Genes: 1157003.3.1637_32.peg or 1157003.3.1638_27.peg or 1157003.3.1639_28.peg

19. succinate dehydrogenase (irreversible) (menaquinone8) (SUCDimq)
   Menaquinone 8 + Succinate => Fumarate + Menaquinol 8  (cytosol)
   Genes: 1157003.3.1637_32.peg or 1157003.3.1638_27.peg or 1157003.3.1639_28.peg

20. succinyl-CoA synthetase (ADP-forming) (SUCOAS), EC 6.2.1.5
   ATP + CoA + Succinate <=> ADP + phosphate + Succinyl-CoA  (cytosol)
   Genes: 1157003.3.1737_21.peg or 1157003.3.1738_20.peg

21. succinyl-CoA:enzyme N6-(dihydrolipoyl)lysine S-succinyltransferase, irreversible (r0556ci)
   dihydrolipoamide + Succinyl-CoA => S-Succinyldihydrolipoamide + CoA  (cytosol)
   Genes: 1157003.3.1911_12.peg or 1157003.3.1912_11.peg